Pathway: Metabolic pathways - Polycladomyces abyssicola (part 5 of 7)
KEGG pathway pabs01100
Organism: Polycladomyces abyssicola (Prokaryotes > Bacteria > Bacilli > Polycladomyces)
Derived from the reference map by orthology, which does not show that the pathway is active here.

## Further reactions
* 3-Hydroxypropionyl-CoA <=> Propenoyl-CoA. 3-Hydroxypropionyl-CoA <=> Propenoyl-CoA + H2O (R03045, EC 4.2.1.116, 4.2.1.17). Catalysed by enoyl-CoA hydratase: JIR001_05300; 3-hydroxypropionyl-coenzyme A dehydratase: JIR001_20550.
* 3-Oxo-OPC8-CoA <=> OPC6-CoA. OPC6-CoA + Acetyl-CoA <=> CoA + 3-Oxo-OPC8-CoA (R07891, EC 2.3.1.16). Catalysed by acetyl-CoA acyltransferase: fadA, JIR001_16860, JIR001_27920.
* 3-Oxo-OPC6-CoA <=> OPC4-CoA. OPC4-CoA + Acetyl-CoA <=> CoA + 3-Oxo-OPC6-CoA (R07895, EC 2.3.1.16). Catalysed by acetyl-CoA acyltransferase: fadA, JIR001_16860, JIR001_27920.
* 3-Oxo-OPC4-CoA <=> (+)-7-Isojasmonic acid CoA. (+)-7-Isojasmonic acid CoA + Acetyl-CoA <=> CoA + 3-Oxo-OPC4-CoA (R07899, EC 2.3.1.16). Catalysed by acetyl-CoA acyltransferase: fadA, JIR001_16860, JIR001_27920.
* (R)-3-Hydroxybutanoyl-CoA <=> Crotonoyl-CoA. (R)-3-Hydroxybutanoyl-CoA <=> Crotonoyl-CoA + H2O (R03027, EC 4.2.1.55). Catalysed by 3-hydroxybutyryl-CoA dehydratase: JIR001_08470.
* (2S)-Ethylmalonyl-CoA <=> (2R)-Ethylmalonyl-CoA (R09979, EC 5.1.99.1). Catalysed by methylmalonyl-CoA/ethylmalonyl-CoA epimerase: mceE.
* 2-Oxoglutarate <=> L-Glutamate. L-Glutamate + NADP+ + H2O <=> 2-Oxoglutarate + Ammonia + NADPH + H+ (R00248, EC 1.4.1.13). Catalysed by glutamate synthase (NADPH) large chain: gltB (JIR001_27150).
* D-Erythrose 4-phosphate + Glycerone phosphate <=> Sedoheptulose 1,7-bisphosphate. Sedoheptulose 1,7-bisphosphate <=> Glycerone phosphate + D-Erythrose 4-phosphate (R01829, EC 4.1.2.13). Catalysed by fructose-bisphosphate aldolase, class II: JIR001_30720.
* trans-Anhydromevalonate 5-phosphate <=> Isopentenyl phosphate. trans-Anhydromevalonate 5-phosphate <=> Isopentenyl phosphate + CO2 (R12895, EC 4.1.1.126). Catalysed by flavin prenyltransferase: ubiX (JIR001_15670).
* 5-Aminopentanoate <=> 5-Oxopentanoate. 5-Aminopentanoate + 2-Oxoglutarate <=> 5-Oxopentanoate + L-Glutamate (R02274, EC 2.6.1.48). Catalysed by 4-aminobutyrate aminotransferase / (S)-3-amino-2-methylpropionate transaminase / 5-aminovalerate transaminase: gabT.
* 5-Oxopentanoate <=> Glutarate. 5-Oxopentanoate + NAD+ + H2O <=> Glutarate + NADH + H+ (R02401, EC 1.2.1.20). Catalysed by succinate-semialdehyde dehydrogenase / glutarate-semialdehyde dehydrogenase: gadD, JIR001_30060, gabD.
* Hydroxypyruvate <=> D-Glycerate. D-Glycerate + NAD+ <=> Hydroxypyruvate + NADH + H+ (R01388, EC 1.1.1.26). Catalysed by glyoxylate reductase: JIR001_13620, JIR001_23140.
* D-Glycerate <=> 2-Phospho-D-glycerate. D-Glycerate + ATP <=> 2-Phospho-D-glycerate + ADP (R08572, EC 2.7.1.165). Catalysed by glycerate 2-kinase: JIR001_18840.
* KDO2-lipid IVA <=> Lauroyl-KDO2-lipid IV(A). Dodecanoyl-[acyl-carrier protein] + KDO2-lipid IVA <=> Lauroyl-KDO2-lipid IV(A) + Acyl-carrier protein (R05146, EC 2.3.1.241). Catalysed by Kdo2-lipid IVA lauroyltransferase/acyltransferase: JIR001_26360.
* 2-Phosphoglycolate <=> Glycolate. 2-Phosphoglycolate + H2O <=> Glycolate + Orthophosphate (R01334, EC 3.1.3.18). Catalysed by phosphoglycolate phosphatase: pfs (JIR001_01360).
* Glycolate + Oxygen <=> Glyoxylate + Hydrogen peroxide (R00475, EC 1.1.3.15). Catalysed by glycolate dehydrogenase FAD-linked subunit: JIR001_13160, glcD (JIR001_31420); glycolate dehydrogenase FAD-binding subunit: glcE (JIR001_13150); glycolate dehydrogenase iron-sulfur subunit: glcF (JIR001_31410).
* Uridine <=> alpha-D-Ribose 1-phosphate. Uridine + Orthophosphate <=> Uracil + alpha-D-Ribose 1-phosphate (R01876, EC 2.4.2.2). Catalysed by pyrimidine-nucleoside phosphorylase: pyn (JIR001_14610).
* D-Ribulose 1-phosphate <=> Glycerone phosphate. D-Ribulose 1-phosphate <=> Glycerone phosphate + Glycolaldehyde (R12696, EC 4.1.2.17). Catalysed by L-fuculose-phosphate aldolase: JIR001_11160.
* Demethylmenaquinol <=> Menaquinol. Demethylmenaquinol + S-Adenosyl-L-methionine <=> Menaquinol + S-Adenosyl-L-homocysteine (R09736, EC 2.1.1.163). Catalysed by demethylmenaquinone methyltransferase / 2-methoxy-6-polyprenyl-1,4-benzoquinol methylase: menG (JIR001_15650).
* 4-Hydroxybenzoate + all-trans-Polyprenyl diphosphate <=> 4-Hydroxy-3-polyprenylbenzoate. all-trans-Polyprenyl diphosphate + 4-Hydroxybenzoate <=> 4-Hydroxy-3-polyprenylbenzoate + Diphosphate (R05000, EC 2.5.1.39). Catalysed by 4-hydroxybenzoate polyprenyltransferase: JIR001_15660.
* 4-Hydroxy-3-polyprenylbenzoate <=> 2-Polyprenylphenol. 2-Polyprenylphenol + CO2 <=> 4-Hydroxy-3-polyprenylbenzoate (R04985, EC 4.1.1.98). Catalysed by flavin prenyltransferase: ubiX.
* 2-Methoxy-6-all-trans-polyprenyl-1,4-benzoquinol <=> 5-Methoxy-2-methyl-3-(all-trans-polyprenyl)benzene-1,4-diol. S-Adenosyl-L-methionine + 2-Methoxy-6-all-trans-polyprenyl-1,4-benzoquinol <=> S-Adenosyl-L-homocysteine + 5-Methoxy-2-methyl-3-(all-trans-polyprenyl)benzene-1,4-diol (R09737, EC 2.1.1.201). Catalysed by demethylmenaquinone methyltransferase / 2-methoxy-6-polyprenyl-1,4-benzoquinol methylase: menG.
* Fe-coproporphyrin III <=> Heme. Fe-coproporphyrin III + 2 Hydrogen peroxide <=> Heme + 2 CO2 + 4 H2O (R11522, EC 1.3.98.5). Catalysed by hydrogen peroxide-dependent heme synthase: ywfI (JIR001_25190).
* Oxaloacetate <=> L-Aspartate. L-Aspartate + 2-Oxoglutarate <=> Oxaloacetate + L-Glutamate (R00355, EC 2.6.1.1). Catalysed by aspartate aminotransferase: aspB.
* Anthraniloyl-CoA <=> 2-Methylquinolin-4-ol. Anthraniloyl-CoA + 2 Malonyl-CoA <=> 2-Methylquinolin-4-ol + 3 CO2 + 3 CoA (R12049, EC 2.3.1.-). Catalysed by acyl carrier protein: acpP (JIR001_19400).
* Indoleglycerol phosphate <=> Indole. Indoleglycerol phosphate <=> Indole + D-Glyceraldehyde 3-phosphate (R02340, EC 4.2.1.20). Catalysed by tryptophan synthase alpha chain: trpA; tryptophan synthase beta chain: trpB-1, trpB.
* Acetate <=> Acetyl phosphate. ATP + Acetate <=> ADP + Acetyl phosphate (R00315, EC 2.7.2.1). Catalysed by acetate kinase: ackA (JIR001_16300).
* Acetate <=> Acetyl-CoA. ATP + Acetate + CoA <=> AMP + Diphosphate + Acetyl-CoA (R00235, EC 6.2.1.1). Catalysed by acetyl-CoA synthetase: JIR001_05250, JIR001_18820, acsA_1 (JIR001_23830), acsA_2 (JIR001_24590).
* 5,10-Methylenetetrahydrofolate <=> 5-Methyltetrahydrofolate. 5-Methyltetrahydrofolate + NAD+ <=> 5,10-Methylenetetrahydrofolate + NADH + H+ (R07168, EC 1.5.1.54). Catalysed by methionine synthase / methylenetetrahydrofolate reductase (NADH): yitJ.
* D-Galactonate <=> 2-Dehydro-3-deoxy-D-galactonate. D-Galactonate <=> 2-Dehydro-3-deoxy-D-galactonate + H2O (R03033, EC 4.2.1.6). Catalysed by galactonate dehydratase: dgoA (JIR001_13520).
* Cadaverine <=> 5-Aminopentanal. Cadaverine + 2-Oxoglutarate <=> 5-Aminopentanal + L-Glutamate (R12214, EC 2.6.1.82). Catalysed by putrescine aminotransferase: patA (JIR001_12360).
* Phosphoenolpyruvate <=> 3-Phosphonopyruvate (R00661, EC 5.4.2.9). Catalysed by phosphoenolpyruvate phosphomutase: JIR001_16510.
* 3-Phosphonopyruvate <=> Phosphonoacetaldehyde. 3-Phosphonopyruvate <=> Phosphonoacetaldehyde + CO2 (R04053, EC 4.1.1.82). Catalysed by phosphonopyruvate decarboxylase: JIR001_16500.
* Thiamin monophosphate <=> Thiamine. Thiamin monophosphate + H2O <=> Thiamine + Orthophosphate (R02135, EC 3.1.3.100). Catalysed by ribosome biogenesis GTPase / thiamine phosphate phosphatase: rsgA (JIR001_19660).
* Thiamine <=> Thiamin diphosphate. ATP + Thiamine <=> AMP + Thiamin diphosphate (R00619, EC 2.7.6.2). Catalysed by thiamine pyrophosphokinase: JIR001_19630.
* Amylose <=> Starch (R02110, EC 2.4.1.18). Catalysed by 1,4-alpha-glucan branching enzyme: JIR001_17120.
* L-Threonine <=> 2-Oxobutanoate. L-Threonine <=> 2-Oxobutanoate + Ammonia (R00996, EC 4.3.1.19). Catalysed by threonine dehydratase: JIR001_06110, JIR001_10890.
* 7,8-Dihydroneopterin 3'-triphosphate <=> 6-Pyruvoyltetrahydropterin. 7,8-Dihydroneopterin 3'-triphosphate <=> 6-Pyruvoyltetrahydropterin + Triphosphate (R04286, EC 4.2.3.12). Catalysed by 6-pyruvoyltetrahydropterin/6-carboxytetrahydropterin synthase: ygcM.
* Ammonia <=> L-Glutamine. ATP + L-Glutamate + Ammonia <=> ADP + Orthophosphate + L-Glutamine (R00253, EC 6.3.1.2). Catalysed by glutamine synthetase: glnA (JIR001_17620), JIR001_31100.
* L-Arginine <=> L-Ornithine + Urea. L-Arginine + H2O <=> L-Ornithine + Urea (R00551, EC 3.5.3.1). Catalysed by arginase: rocF (JIR001_02220).
* Propanoyl-CoA <=> Propenoyl-CoA. Electron-transferring flavoprotein + Propanoyl-CoA <=> Reduced electron-transferring flavoprotein + Propenoyl-CoA (R04432, EC 1.3.8.1). Catalysed by butyryl-CoA dehydrogenase: JIR001_16900, JIR001_30820.
* 3-Oxopropanoate <=> Acetyl-CoA. 3-Oxopropanoate + CoA + NAD+ <=> Acetyl-CoA + CO2 + NADH + H+ (R00705, EC 1.2.1.18, 1.2.1.27). Catalysed by malonate-semialdehyde dehydrogenase (acetylating) / methylmalonate-semialdehyde dehydrogenase: iolA2 (JIR001_05840).
* 3-Oxopropanoate <=> Acetyl-CoA. 3-Oxopropanoate + CoA + NADP+ <=> Acetyl-CoA + CO2 + NADPH + H+ (R00706, EC 1.2.1.18). Catalysed by malonate-semialdehyde dehydrogenase (acetylating) / methylmalonate-semialdehyde dehydrogenase: iolA2.
* O-Phospho-L-homoserine <=> L-Threonine. O-Phospho-L-homoserine + H2O <=> L-Threonine + Orthophosphate (R01466, EC 4.2.3.1). Catalysed by threonine synthase: JIR001_06220, thrC (JIR001_10630), JIR001_31150.
* Reduced FMN <=> FMN. Reduced FMN + NAD+ <=> FMN + NADH + H+ (R05705, EC 1.5.1.39). Catalysed by FMN reductase [NAD(P)H]: nfrA2 (JIR001_21310).
* Ascorbate <=> L-Ascorbate 6-phosphate. Protein N(pi)-phospho-L-histidine + Ascorbate <=> Protein histidine + L-Ascorbate 6-phosphate (R07671, EC 2.7.1.194). Catalysed by ascorbate PTS system EIIB component: JIR001_26120; ascorbate PTS system EIIC component: ulaA (JIR001_26110).
* L-Xylulose 5-phosphate <=> L-Ribulose 5-phosphate. L-Ribulose 5-phosphate <=> L-Xylulose 5-phosphate (R03244, EC 5.1.3.22). Catalysed by L-ribulose-5-phosphate 3-epimerase: JIR001_23170.
* D-Altronate <=> 2-Dehydro-3-deoxy-D-gluconate. D-Altronate <=> 2-Dehydro-3-deoxy-D-gluconate + H2O (R01540, EC 4.2.1.7). Catalysed by altronate dehydratase small subunit: JIR001_13590; altronate dehydratase large subunit: JIR001_13600.
* Acetoacetate <=> (R)-3-Hydroxybutanoate. (R)-3-Hydroxybutanoate + NAD+ <=> Acetoacetate + NADH + H+ (R01361, EC 1.1.1.30). Catalysed by 3-hydroxybutyrate dehydrogenase: JIR001_08450.
* L-Serine <=> Pyruvate. L-Serine <=> Pyruvate + Ammonia (R00220, EC 4.3.1.17, 4.3.1.19). Catalysed by L-serine dehydratase: sdaAA (JIR001_19570), sdaAB (JIR001_19580); threonine dehydratase: JIR001_06110, JIR001_10890.
* 8-Amino-7-(carboxyamino)nonanoate <=> Dethiobiotin. 8-Amino-7-(carboxyamino)nonanoate + ATP <=> Dethiobiotin + ADP + Orthophosphate (R12934, EC 6.3.3.3). Catalysed by dethiobiotin synthetase: bioD.
* GDP-4-dehydro-6-deoxy-D-mannose <=> GDP-4-amino-4,6-dideoxy-alpha-D-mannose. GDP-4-amino-4,6-dideoxy-alpha-D-mannose + 2-Oxoglutarate <=> GDP-4-dehydro-6-deoxy-D-mannose + L-Glutamate (R10460, EC 2.6.1.102). Catalysed by perosamine synthetase: JIR001_23190.
* S-Adenosyl-L-homocysteine <=> L-Homocysteine. S-Adenosyl-L-homocysteine + H2O <=> Adenosine + L-Homocysteine (R00192, EC 3.13.2.1). Catalysed by adenosylhomocysteinase: JIR001_20430.
* 1D-myo-Inositol 3-phosphate <=> myo-Inositol. 1D-myo-Inositol 3-phosphate + H2O <=> myo-Inositol + Orthophosphate (R01187, EC 3.1.3.25). Catalysed by myo-inositol-1(or 4)-monophosphatase: hisN (JIR001_26560).
* N-Acetylputrescine <=> N4-Acetylaminobutanal. N-Acetylputrescine + H2O + Oxygen <=> N4-Acetylaminobutanal + Ammonia + Hydrogen peroxide (R04025, EC 1.4.3.4). Catalysed by monoamine oxidase: yobN, JIR001_29820.
* Sulfate <=> Adenylyl sulfate. ATP + Sulfate <=> Diphosphate + Adenylyl sulfate (R00529, EC 2.7.7.4). Catalysed by sulfate adenylyltransferase: sat (JIR001_25660).
* 3'-Phosphoadenylyl sulfate <=> Sulfite. Thioredoxin + 3'-Phosphoadenylyl sulfate <=> Thioredoxin disulfide + Sulfite + Adenosine 3',5'-bisphosphate (R02021, EC 1.8.4.8). Catalysed by phosphoadenosine phosphosulfate reductase: cysH (JIR001_25680).
* Cyclohexa-1,5-diene-1-carbonyl-CoA <=> 6-Hydroxycyclohex-1-ene-1-carbonyl-CoA. Cyclohexa-1,5-diene-1-carbonyl-CoA + H2O <=> 6-Hydroxycyclohex-1-ene-1-carbonyl-CoA (R05597, EC 4.2.1.100). Catalysed by cyclohexa-1,5-dienecarbonyl-CoA hydratase: echA8 (JIR001_03910).
* UDP-alpha-D-galactose <=> UDP-glucose. UDP-glucose <=> UDP-alpha-D-galactose (R00291, EC 5.1.3.2). Catalysed by UDP-glucose 4-epimerase: galE (JIR001_19860), JIR001_30050.
* 1-Acyl-sn-glycerol 3-phosphate <=> Phosphatidate. Phosphatidate + CoA <=> 1-Acyl-sn-glycerol 3-phosphate + Acyl-CoA (R02241, EC 2.3.1.51). Catalysed by 1-acyl-sn-glycerol-3-phosphate acyltransferase: JIR001_15450.
* 3-Phospho-D-glycerate <=> 3-Phosphonooxypyruvate. 3-Phospho-D-glycerate + NAD+ <=> 3-Phosphonooxypyruvate + NADH + H+ (R01513, EC 1.1.1.95). Catalysed by D-3-phosphoglycerate dehydrogenase / 2-oxoglutarate reductase: JIR001_13490, serA (JIR001_15130).
* Prephenate <=> 3-(4-Hydroxyphenyl)pyruvate. Prephenate + NAD+ <=> 3-(4-Hydroxyphenyl)pyruvate + CO2 + NADH + H+ (R01728, EC 1.3.1.12). Catalysed by prephenate dehydrogenase: tyrA (JIR001_15840).
* alpha-D-Glucose 6-phosphate <=> D-Glucose 1-phosphate. D-Glucose 1-phosphate <=> alpha-D-Glucose 6-phosphate (R00959, EC 5.4.2.2). Catalysed by phosphoglucomutase: pgcA (JIR001_02320); phosphomannomutase / phosphoglucomutase: JIR001_25130.
* Siroheme <=> 12,18-Didecarboxysiroheme. Siroheme <=> 12,18-Didecarboxysiroheme + 2 CO2 (R12000, EC 4.1.1.111). Catalysed by siroheme decarboxylase: JIR001_10130.
* L-Arogenate <=> L-Phenylalanine. L-Arogenate <=> L-Phenylalanine + H2O + CO2 (R00691, EC 4.2.1.51). Catalysed by prephenate dehydratase: pheA.
* L-Glutamate 5-semialdehyde <=> L-Glutamate. L-Glutamate 5-semialdehyde + NADP+ + H2O <=> L-Glutamate + NADPH + H+ (R13148, EC 1.2.1.88). Catalysed by 1-pyrroline-5-carboxylate dehydrogenase: rocA (JIR001_27830).
* D-Glucose 1-phosphate <=> D-Glucose 6-phosphate (R08639, EC 5.4.2.2). Catalysed by phosphoglucomutase: pgcA; phosphomannomutase / phosphoglucomutase: JIR001_25130.
* Hexadecanoic acid <=> Palmitoyl-CoA. ATP + Hexadecanoic acid + CoA <=> AMP + Palmitoyl-CoA + Diphosphate (R01280, EC 6.2.1.3). Catalysed by long-chain-fatty-acid---CoA ligase: JIR001_02390, lcfA_1 (JIR001_09370), JIR001_16880, lcfA_2 (JIR001_23610), JIR001_26850.
* Ubiquinone + NADH + H+ => Ubiquinol + NAD+. Ubiquinone + NADH + H+ + 4 H+ <=> Ubiquinol + NAD+ + 4 H+ (R11945, EC 7.1.1.2). Catalysed by NADH-quinone oxidoreductase subunit A: nuoA (JIR001_30380); NADH-quinone oxidoreductase subunit B: nuoB (JIR001_30370); NADH-quinone oxidoreductase subunit C: JIR001_30360; NADH-quinone oxidoreductase subunit D: nuoD (JIR001_21700); NADH-quinone oxidoreductase subunit H: nuoH (JIR001_30350); NADH-quinone oxidoreductase subunit I: JIR001_30340; NADH-quinone oxidoreductase subunit J: nuoJ (JIR001_30330); NADH-quinone oxidoreductase subunit K: nuoK (JIR001_30320); NADH-quinone oxidoreductase subunit L: nuoL (JIR001_30310); NADH-quinone oxidoreductase subunit M: nuoM (JIR001_30300); NADH-quinone oxidoreductase subunit N: nuoN (JIR001_30290).
* D-Ribose 5-phosphate <=> 5-Phospho-alpha-D-ribose 1-diphosphate. ATP + D-Ribose 5-phosphate <=> AMP + 5-Phospho-alpha-D-ribose 1-diphosphate (R01049, EC 2.7.6.1). Catalysed by ribose-phosphate pyrophosphokinase: prs_1 (JIR001_00670), prs_2 (JIR001_29060).
* Thiosulfate <=> Sulfate. Thiosulfate + 5 H2O + 8 Ferricytochrome c <=> 2 Sulfate + 8 Ferrocytochrome c + 10 H+ (R10151). Catalysed by sulfane dehydrogenase subunit SoxC: JIR001_29750.
* D-Ribose 5-phosphate + D-Glyceraldehyde 3-phosphate + L-Glutamine <=> Pyridoxal phosphate. D-Ribose 5-phosphate + D-Glyceraldehyde 3-phosphate + L-Glutamine <=> Pyridoxal phosphate + L-Glutamate + 3 H2O + Orthophosphate (R10089, EC 4.3.3.6). Catalysed by pyridoxal 5'-phosphate synthase pdxS subunit: pdxS_1 (JIR001_00120), pdxS_2 (JIR001_10390); pyridoxal 5'-phosphate synthase pdxT subunit: pdxT (JIR001_00130).
* 2-Oxoadipate <=> Glutaryl-CoA. 2-Oxoadipate + CoA + NAD+ <=> Glutaryl-CoA + CO2 + NADH + H+ (R01933, EC 1.2.1.-). Catalysed by dihydrolipoyl dehydrogenase: JIR001_04620, bfmBC.
* Malonyl-[acyl-carrier protein] + Hexadecanoyl-[acp] <=> 3-Oxostearoyl-[acp]. Hexadecanoyl-[acp] + Malonyl-[acyl-carrier protein] <=> 3-Oxostearoyl-[acp] + Acyl-carrier protein + CO2 (R07762, EC 2.3.1.179). Catalysed by 3-oxoacyl-[acyl-carrier-protein] synthase II: fabF, JIR001_23100.
* 3-Oxostearoyl-[acp] <=> (3R)-3-Hydroxyoctadecanoyl-[acyl-carrier protein]. 3-Oxostearoyl-[acp] + NADPH + H+ <=> (3R)-3-Hydroxyoctadecanoyl-[acyl-carrier protein] + NADP+ (R07763, EC 1.1.1.100). Catalysed by 3-oxoacyl-[acyl-carrier protein] reductase: ytkK, fabG_1, fabG-2, fabG_2, fabG_3, fabG_4, JIR001_23570, JIR001_24230.
* (3R)-3-Hydroxyoctadecanoyl-[acyl-carrier protein] <=> (2E)-Octadecenoyl-[acp]. (3R)-3-Hydroxyoctadecanoyl-[acyl-carrier protein] <=> (2E)-Octadecenoyl-[acp] + H2O (R07764, EC 2.3.1.-, 4.2.1.-). Catalysed by 3-hydroxyacyl-[acyl-carrier-protein] dehydratase: fabZ.
* (2E)-Octadecenoyl-[acp] <=> Octadecanoyl-[acyl-carrier protein]. (2E)-Octadecenoyl-[acp] + NADH + H+ <=> Octadecanoyl-[acyl-carrier protein] + NAD+ (R07765, EC 1.3.1.9). Catalysed by enoyl-[acyl-carrier protein] reductase I: fabI; enoyl-[acyl-carrier protein] reductase II: JIR001_03900.
* Retinol <=> Retinal. Retinol + NAD+ <=> Retinal + NADH + H+ (R02124, EC 1.1.1.1). Catalysed by alcohol dehydrogenase, propanol-preferring: JIR001_25270, JIR001_26830.
* CoA <=> Acyl-carrier protein. CoA + Apo-[acyl-carrier protein] <=> Adenosine 3',5'-bisphosphate + Acyl-carrier protein (R01625, EC 2.7.8.7). Catalysed by holo-[acyl-carrier protein] synthase: acpS (JIR001_02430).
* Hexadecanoyl-[acp] <=> Hexadecenoyl-[acyl-carrier protein]. Hexadecanoyl-[acp] + 2 Reduced ferredoxin + Oxygen + 2 H+ <=> Hexadecenoyl-[acyl-carrier protein] + 2 Oxidized ferredoxin + 2 H2O (R08161, EC 1.14.19.2). Catalysed by acyl-[acyl-carrier protein] desaturase: desA1 (JIR001_13670).
* Acetoacetyl-CoA <=> Acetoacetate. Succinyl-CoA + Acetoacetate <=> Succinate + Acetoacetyl-CoA (R00410, EC 2.8.3.5). Catalysed by 3-oxoacid CoA-transferase subunit A: JIR001_23760.
* Acetoacetyl-CoA <=> (S)-3-Hydroxybutanoyl-CoA. (S)-3-Hydroxybutanoyl-CoA + NADP+ <=> Acetoacetyl-CoA + NADPH + H+ (R01976, EC 1.1.1.157). Catalysed by 3-hydroxybutyryl-CoA dehydrogenase: JIR001_03850, hbd_1, JIR001_07550, JIR001_07560, hbd_2, JIR001_23790, hbd_3.
* 3-Oxopropanoate <=> beta-Alanine. beta-Alanine + 2-Oxoglutarate <=> 3-Oxopropanoate + L-Glutamate (R00908, EC 2.6.1.19). Catalysed by 4-aminobutyrate aminotransferase: JIR001_26290; 4-aminobutyrate aminotransferase / (S)-3-amino-2-methylpropionate transaminase / 5-aminovalerate transaminase: gabT.
* Propanoyl-CoA <=> 2-Methylacetoacetyl-CoA. Propanoyl-CoA + Acetyl-CoA <=> CoA + 2-Methylacetoacetyl-CoA (R00927, EC 2.3.1.16). Catalysed by acetyl-CoA acyltransferase: fadA, JIR001_16860, JIR001_27920.
* Propanoyl-CoA <=> Enzyme N6-(S-propyldihydrolipoyl)lysine. Propanoyl-CoA + Enzyme N6-(dihydrolipoyl)lysine <=> CoA + Enzyme N6-(S-propyldihydrolipoyl)lysine (R10998, EC 2.3.1.168). Catalysed by 2-oxoisovalerate dehydrogenase E2 component (dihydrolipoyl transacylase): bfmBB.
* Fumarate <=> L-Aspartate. L-Aspartate <=> Fumarate + Ammonia (R00490, EC 4.3.1.1). Catalysed by aspartate ammonia-lyase: ansB (JIR001_13330).
* L-Glutamate <=> L-Glutamine. L-Glutamine + H2O <=> L-Glutamate + Ammonia (R00256, EC 3.5.1.2, 6.3.5.5). Catalysed by glutaminase: glsA (JIR001_24290); carbamoyl-phosphate synthase large subunit: pyrAB, JIR001_29660; carbamoyl-phosphate synthase small subunit: pyrAA, carA; phosphoribosylformylglycinamidine synthase subunit PurQ / glutaminase: purQ.
* 2-Oxoglutaramate <=> 2-Oxoglutarate. 2-Oxoglutaramate + H2O <=> 2-Oxoglutarate + Ammonia (R00269, EC 3.5.1.3). Catalysed by omega-amidase: JIR001_11810.
* L-Glutamate <=> D-Glutamate (R00260, EC 5.1.1.3). Catalysed by glutamate racemase: racE (JIR001_09850).
* 2-Oxoglutarate <=> L-Glutamate. 2 L-Glutamate + NADP+ <=> L-Glutamine + 2-Oxoglutarate + NADPH + H+ (R00114, EC 1.4.1.13). Catalysed by glutamate synthase (NADPH) large chain: gltB.
* L-Glutamate <=> (S)-1-Pyrroline-5-carboxylate. (S)-1-Pyrroline-5-carboxylate + NAD+ + 2 H2O <=> L-Glutamate + NADH + H+ (R00707, EC 1.2.1.88). Catalysed by 1-pyrroline-5-carboxylate dehydrogenase: rocA.
* 2-Oxoglutarate <=> L-Glutamate. L-Glutamate + NAD+ + H2O <=> 2-Oxoglutarate + Ammonia + NADH + H+ (R00243, EC 1.4.1.2). Catalysed by glutamate dehydrogenase: gdhA_1 (JIR001_12330), gdhA_2 (JIR001_15390).
* (4R)-4-Hydroxy-2-oxoglutarate <=> L-erythro-4-Hydroxyglutamate. L-erythro-4-Hydroxyglutamate + 2-Oxoglutarate <=> (4R)-4-Hydroxy-2-oxoglutarate + L-Glutamate (R05052, EC 2.6.1.1). Catalysed by aspartate aminotransferase: aspB.
* L-erythro-4-Hydroxyglutamate <=> L-1-Pyrroline-3-hydroxy-5-carboxylate. L-1-Pyrroline-3-hydroxy-5-carboxylate + NAD+ + 2 H2O <=> L-erythro-4-Hydroxyglutamate + NADH + H+ (R04444, EC 1.2.1.88). Catalysed by 1-pyrroline-5-carboxylate dehydrogenase: rocA.
* L-erythro-4-Hydroxyglutamate <=> L-1-Pyrroline-3-hydroxy-5-carboxylate. L-1-Pyrroline-3-hydroxy-5-carboxylate + NADP+ + 2 H2O <=> L-erythro-4-Hydroxyglutamate + NADPH + H+ (R04445, EC 1.2.1.88). Catalysed by 1-pyrroline-5-carboxylate dehydrogenase: rocA.
* L-erythro-4-Hydroxyglutamate <=> L-4-Hydroxyglutamate semialdehyde. L-erythro-4-Hydroxyglutamate + NADH + H+ <=> L-4-Hydroxyglutamate semialdehyde + NAD+ + H2O (R05051, EC 1.2.1.88). Catalysed by 1-pyrroline-5-carboxylate dehydrogenase: rocA.
* (4R)-4-Hydroxy-2-oxoglutarate <=> L-erythro-4-Hydroxyglutamate. D-Aspartate + (4R)-4-Hydroxy-2-oxoglutarate <=> Oxaloacetate + L-erythro-4-Hydroxyglutamate (R05053, EC 2.6.1.21). Catalysed by D-alanine transaminase: dat (JIR001_12810).
* Glyoxylate <=> Glycolate. Glycolate + Acceptor <=> Glyoxylate + Reduced acceptor (R00476, EC 1.1.99.14). Catalysed by glycolate dehydrogenase FAD-linked subunit: JIR001_13160, glcD; glycolate dehydrogenase FAD-binding subunit: glcE; glycolate dehydrogenase iron-sulfur subunit: glcF.
* Pyridoxine <=> Pyridoxine phosphate. ATP + Pyridoxine <=> ADP + Pyridoxine phosphate (R01909, EC 2.7.1.35). Catalysed by pyridoxine kinase: thiD (JIR001_05400).
* Glycine <=> L-2-Amino-3-oxobutanoic acid. Acetyl-CoA + Glycine <=> CoA + L-2-Amino-3-oxobutanoic acid (R00371, EC 2.3.1.29). Catalysed by glycine C-acetyltransferase: kbl (JIR001_17820).
* L-Threonine <=> L-2-Amino-3-oxobutanoic acid. L-Threonine + NAD+ <=> L-2-Amino-3-oxobutanoic acid + NADH + H+ (R01465, EC 1.1.1.103). Catalysed by threonine 3-dehydrogenase: tdh (JIR001_17830).
* Ammonia <=> Hydroxylamine. Ammonia + NAD+ + H2O <=> Hydroxylamine + NADH + H+ (R00143, EC 1.7.99.1). Catalysed by hydroxylamine reductase: hcp (JIR001_25390).
* alpha-Aminopropiononitrile <=> Alanine. alpha-Aminopropiononitrile + 2 H2O <=> Alanine + Ammonia (R03542, EC 3.5.5.1). Catalysed by nitrilase: JIR001_13680.
* gamma-Amino-gamma-cyanobutanoate <=> Glutamate. gamma-Amino-gamma-cyanobutanoate + 2 H2O <=> Glutamate + Ammonia (R01887, EC 3.5.5.1). Catalysed by nitrilase: JIR001_13680.
* Acetate <=> Acetyl adenylate. ATP + Acetate <=> Diphosphate + Acetyl adenylate (R00316, EC 6.2.1.1). Catalysed by acetyl-CoA synthetase: JIR001_05250, JIR001_18820, acsA_1, acsA_2.
* Acetyl adenylate <=> Acetyl-CoA. Acetyl adenylate + CoA <=> AMP + Acetyl-CoA (R00236, EC 6.2.1.1). Catalysed by acetyl-CoA synthetase: JIR001_05250, JIR001_18820, acsA_1, acsA_2.
* Acetaldehyde <=> Acetate. Acetaldehyde + NADP+ + H2O <=> Acetate + NADPH + H+ (R00711, EC 1.2.1.-). Catalysed by aldehyde dehydrogenase: aldA (JIR001_05540).
* Pyruvate <=> Acetyl phosphate. Pyruvate + Orthophosphate + Oxygen <=> Acetyl phosphate + Hydrogen peroxide + CO2 (R00207, EC 1.2.3.3). Catalysed by pyruvate oxidase: JIR001_04290, JIR001_16450.
* Pyruvate <=> (S)-Lactate. (S)-Lactate + NAD+ <=> Pyruvate + NADH + H+ (R00703, EC 1.1.1.27). Catalysed by L-lactate dehydrogenase: ldh1 (JIR001_25460).
* Pyruvate <=> L-Cysteine. L-Cysteine + H2O <=> Hydrogen sulfide + Pyruvate + Ammonia (R00782, EC 4.4.1.1, 4.4.1.13). Catalysed by cystathionine gamma-lyase: mdeA; cysteine-S-conjugate beta-lyase: metC-2; cystathionine gamma-lyase / homocysteine desulfhydrase: JIR001_06880.
* L-Cystine <=> Thiocysteine. L-Cystine + H2O <=> Pyruvate + Ammonia + Thiocysteine (R02408, EC 4.4.1.1, 4.4.1.13). Catalysed by cystathionine gamma-lyase: mdeA; cysteine-S-conjugate beta-lyase: metC-2; cystathionine gamma-lyase / homocysteine desulfhydrase: JIR001_06880.
* L-Cysteate <=> 3-Sulfopyruvate. L-Cysteate + 2-Oxoglutarate <=> 3-Sulfopyruvate + L-Glutamate (R02433, EC 2.6.1.1). Catalysed by aspartate aminotransferase: aspB.
* Pyruvate <=> D-Alanine. D-Alanine + 2-Oxoglutarate <=> Pyruvate + D-Glutamate (R01148, EC 2.6.1.21). Catalysed by D-alanine transaminase: dat.
* D-Alanine <=> D-Alanyl-D-alanine. ATP + 2 D-Alanine <=> ADP + Orthophosphate + D-Alanyl-D-alanine (R01150, EC 6.3.2.4). Catalysed by D-alanine-D-alanine ligase: JIR001_09970.
* Pyruvate <=> D-Alanine. D-Amino acid + Pyruvate <=> 2-Oxo acid + D-Alanine (R01344, EC 2.6.1.21). Catalysed by D-alanine transaminase: dat.
* 3-Sulfinylpyruvate <=> 3-Sulfino-L-alanine. 3-Sulfino-L-alanine + 2-Oxoglutarate <=> 3-Sulfinylpyruvate + L-Glutamate (R02619, EC 2.6.1.1). Catalysed by aspartate aminotransferase: aspB.
* 3-Sulfino-L-alanine <=> L-Cysteine. L-Cysteine + Oxygen <=> 3-Sulfino-L-alanine (R00893, EC 1.13.11.20). Catalysed by cysteine dioxygenase: cdoA (JIR001_28910).
* L-Cysteine + [Enzyme]-cysteine <=> [Enzyme]-S-sulfanylcysteine. [Enzyme]-cysteine + L-Cysteine <=> [Enzyme]-S-sulfanylcysteine + L-Alanine (R07460, EC 2.8.1.7). Catalysed by cysteine desulfurase: JIR001_21270, JIR001_22860, JIR001_26330.
* Taurine <=> Sulfoacetaldehyde. Taurine + Pyruvate <=> Sulfoacetaldehyde + L-Alanine (R05652, EC 2.6.1.77). Catalysed by taurine-pyruvate aminotransferase: yhxA (JIR001_12150).
* Mercaptopyruvate <=> L-Cysteine. L-Cysteine + 2-Oxoglutarate <=> Mercaptopyruvate + Glutamate (R00896, EC 2.6.1.1). Catalysed by aspartate aminotransferase: aspB.
* Phosphoenolpyruvate <=> Pyruvate. Nucleoside triphosphate + Pyruvate <=> NDP + Phosphoenolpyruvate (R02320, EC 2.7.1.40). Catalysed by pyruvate kinase: pyk.
* Oxaloacetate <=> L-Aspartate. L-Aspartate + H2O + Oxygen <=> Oxaloacetate + Ammonia + Hydrogen peroxide (R00357, EC 1.4.3.16, 1.4.3.2). Catalysed by L-aspartate oxidase: nadB; L-amino-acid oxidase: yobN.
* L-Threonine O-3-phosphate <=> D-1-Aminopropan-2-ol O-phosphate. L-Threonine O-3-phosphate <=> D-1-Aminopropan-2-ol O-phosphate + CO2 (R06530, EC 4.1.1.81). Catalysed by threonine-phosphate decarboxylase: JIR001_25070.
* Glyoxylate <=> Glycolate. Glycolate + NAD+ <=> Glyoxylate + NADH + H+ (R00717, EC 1.1.1.26). Catalysed by glyoxylate reductase: JIR001_13620, JIR001_23140.
* 2-Oxoglutarate <=> Succinyl-CoA. 2-Oxoglutarate + CoA + NAD+ <=> Succinyl-CoA + CO2 + NADH + H+ (R08549, EC 1.2.1.105). Catalysed by dihydrolipoyl dehydrogenase: JIR001_04620, bfmBC.
* D-Glutamate <=> D-Glutamine. D-Glutamine + H2O <=> D-Glutamate + Ammonia (R01579, EC 3.5.1.2). Catalysed by glutaminase: glsA; phosphoribosylformylglycinamidine synthase subunit PurQ / glutaminase: purQ.
* 5'-Methylthioadenosine <=> 5'-S-Methyl-5'-thioinosine. 5'-Methylthioadenosine + H2O <=> 5'-S-Methyl-5'-thioinosine + Ammonia (R09660, EC 3.5.4.31). Catalysed by 5-methylthioadenosine/S-adenosylhomocysteine deaminase: mtaD (JIR001_16240).
* Succinate semialdehyde <=> 2,4-Dihydroxyhept-2-enedioate. Succinate semialdehyde + Pyruvate <=> 2,4-Dihydroxyhept-2-enedioate (R01647, EC 4.1.2.52). Catalysed by 4-hydroxy-2-oxoheptanedioate aldolase: sbnG (JIR001_13630).
* 2-Methylpropanoyl-CoA <=> 2-Methylprop-2-enoyl-CoA. 2-Methylpropanoyl-CoA + Acceptor <=> 2-Methylprop-2-enoyl-CoA + Reduced acceptor (R02661, EC 1.3.8.1, 1.3.8.7). Catalysed by butyryl-CoA dehydrogenase: JIR001_16900, JIR001_30820; acyl-CoA dehydrogenase: JIR001_02340, JIR001_23640.
* 2-Methylprop-2-enoyl-CoA <=> (S)-3-Hydroxyisobutyryl-CoA. 2-Methylprop-2-enoyl-CoA + H2O <=> (S)-3-Hydroxyisobutyryl-CoA (R04224, EC 4.2.1.17). Catalysed by enoyl-CoA hydratase: JIR001_05300.
* (S)-3-Hydroxyisobutyrate <=> (S)-Methylmalonate semialdehyde. (S)-3-Hydroxyisobutyrate + NAD+ <=> (S)-Methylmalonate semialdehyde + NADH + H+ (R05066, EC 1.1.1.31). Catalysed by 3-hydroxyisobutyrate dehydrogenase: JIR001_02770.
* (S)-Methylmalonate semialdehyde <=> Propanoyl-CoA. (S)-Methylmalonate semialdehyde + CoA + NAD+ <=> Propanoyl-CoA + CO2 + NADH + H+ (R00935, EC 1.2.1.27). Catalysed by malonate-semialdehyde dehydrogenase (acetylating) / methylmalonate-semialdehyde dehydrogenase: iolA2.
* (S)-Methylmalonate semialdehyde <=> L-3-Aminoisobutanoate. L-3-Aminoisobutanoate + 2-Oxoglutarate <=> (S)-Methylmalonate semialdehyde + L-Glutamate (R04188, EC 2.6.1.22). Catalysed by 4-aminobutyrate aminotransferase / (S)-3-amino-2-methylpropionate transaminase / 5-aminovalerate transaminase: gabT.
* 2-Methylpropanoyl-CoA <=> [Dihydrolipoyllysine-residue (2-methylpropanoyl)transferase] S-(2-methylpropanoyl)dihydrolipoyllysine. 2-Methylpropanoyl-CoA + Enzyme N6-(dihydrolipoyl)lysine <=> CoA + [Dihydrolipoyllysine-residue (2-methylpropanoyl)transferase] S-(2-methylpropanoyl)dihydrolipoyllysine (R02662, EC 2.3.1.168). Catalysed by 2-oxoisovalerate dehydrogenase E2 component (dihydrolipoyl transacylase): bfmBB.
* Phenylpyruvate <=> 2-Hydroxyphenylacetate. Phenylpyruvate + Oxygen <=> 2-Hydroxyphenylacetate + CO2 (R01372, EC 1.13.11.27). Catalysed by 4-hydroxyphenylpyruvate dioxygenase: hppD.
* D-Phenylalanine <=> Phenylpyruvate. D-Phenylalanine + 2-Oxoglutarate <=> Phenylpyruvate + D-Glutamate (R01582, EC 2.6.1.21). Catalysed by D-alanine transaminase: dat.
* L-Phenylalanine <=> Phenylpyruvate. L-Phenylalanine + H2O + NAD+ <=> Phenylpyruvate + Ammonia + NADH + H+ (R00688, EC 1.4.1.20). Catalysed by phenylalanine dehydrogenase: ldh (JIR001_05320).
* L-Phenylalanine <=> Phenylpyruvate. L-Phenylalanine + H2O + Oxygen <=> Phenylpyruvate + Ammonia + Hydrogen peroxide (R00689, EC 1.4.3.2). Catalysed by L-amino-acid oxidase: yobN.
* L-Phenylalanine <=> L-Tyrosine. Tetrahydrobiopterin + L-Phenylalanine + Oxygen <=> Dihydrobiopterin + L-Tyrosine + H2O (R01795, EC 1.14.16.1). Catalysed by phenylalanine-4-hydroxylase: phhA (JIR001_09750).
* L-Tyrosine <=> 3-(4-Hydroxyphenyl)pyruvate. L-Tyrosine + H2O + NAD+ <=> 3-(4-Hydroxyphenyl)pyruvate + Ammonia + NADH + H+ (R09830, EC 1.4.1.20). Catalysed by phenylalanine dehydrogenase: ldh.
* Itaconate <=> Itaconyl-CoA. ATP + Itaconate + CoA <=> ADP + Orthophosphate + Itaconyl-CoA (R02404, EC 6.2.1.5). Catalysed by succinyl-CoA synthetase alpha subunit: sucD; succinyl-CoA synthetase beta subunit: sucC.
* Glycerone phosphate <=> Methylglyoxal. Glycerone phosphate <=> Methylglyoxal + Orthophosphate (R01016, EC 4.2.3.3). Catalysed by methylglyoxal synthase: mgsA (JIR001_16080).
* D-Ribulose 5-phosphate <=> D-Ribulose. ATP + D-Ribulose <=> ADP + D-Ribulose 5-phosphate (R01526, EC 2.7.1.47). Catalysed by D-ribulokinase: JIR001_11180.
* GTP <=> Guanosine 3'-diphosphate 5'-triphosphate. ATP + GTP <=> AMP + Guanosine 3'-diphosphate 5'-triphosphate (R00429, EC 2.7.6.5). Catalysed by GTP diphosphokinase / guanosine-3',5'-bis(diphosphate) 3'-diphosphatase: relA (JIR001_22980).
* Guanosine 3',5'-bis(diphosphate) <=> GDP. Guanosine 3',5'-bis(diphosphate) + H2O <=> GDP + Diphosphate (R00336, EC 3.1.7.2). Catalysed by GTP diphosphokinase / guanosine-3',5'-bis(diphosphate) 3'-diphosphatase: relA.
* GDP <=> GTP. GTP + Pyruvate <=> GDP + Phosphoenolpyruvate (R00430, EC 2.7.1.40). Catalysed by pyruvate kinase: pyk.
* Guanine <=> GMP. GMP + Diphosphate <=> Guanine + 5-Phospho-alpha-D-ribose 1-diphosphate (R01229, EC 2.4.2.8). Catalysed by hypoxanthine phosphoribosyltransferase: hprT (JIR001_00850).
* Xanthine <=> Xanthosine 5'-phosphate. Xanthosine 5'-phosphate + Diphosphate <=> Xanthine + 5-Phospho-alpha-D-ribose 1-diphosphate (R02142, EC 2.4.2.8). Catalysed by hypoxanthine phosphoribosyltransferase: hprT.
* Xanthosine 5'-phosphate <=> Xanthosine. Xanthosine 5'-phosphate + H2O <=> Xanthosine + Orthophosphate (R02719, EC 3.1.3.5). Catalysed by 5'-nucleotidase: JIR001_04320, yunD.
* Xanthosine <=> Xanthine. Xanthosine + Orthophosphate <=> Xanthine + alpha-D-Ribose 1-phosphate (R02297, EC 2.4.2.1). Catalysed by purine-nucleoside phosphorylase: deoD, punA.
* dGTP <=> dGMP. dGTP + H2O <=> dGMP + Diphosphate (R01855, EC 3.6.1.-). Catalysed by XTP/dITP diphosphohydrolase: JIR001_09880, JIR001_29170.
